Redox Metabolism in an organism or community that the file does not name
Subsystem of SRR9220534.asm1 (Gibbons-Lab/2021_microbiome_course_data), a genome-scale metabolic model of an organism or community that the file does not name. It holds 5 reactions and 9 genes.
The model file names no subsystems; reactions are grouped by the subsystem or pathway that their identifiers have in BiGG, VMH, KEGG or MetaCyc, so a group may be only a fragment of its pathway.

1. Aldehyde dehydrogenase  formaldehyde  NAD, EC 1.2.1.46
   Formaldehyde + H2O + NAD+ → Formate + 2 H+ + NADH  (cytosol)
   Genes: k141_37_197 or k141_97_29 or k141_97_42

2. CYTBD2
   2 H+ [cytosol] + Menaquinol 8 [cytosol] + 0.5 O2 [cytosol] → H2O [cytosol] + 2 H+ [extracellular space] + Menaquinone 8 [cytosol]
   Genes: k141_18_38 and k141_50_10 and k141_56_22

3. Formyl coa hydrolase, EC 3.1.2.10
   Formyl-CoA(4-) + H2O → CoA + Formate + H+  (cytosol)
   Genes: k141_105_42

4. CMCBTFL
   Carboxymycobactin T (R=8 carbon, final carbon is carboxyl group) [cytosol] + Iron (Fe3+) [extracellular space] → Iron(III) chelated carboxymycobactin T (R=8 carbon, final carbon is carboxyl group) [cytosol]
   Genes: k141_105_46 and k141_56_47

5. CMCBTFU
   Iron(III) chelated carboxymycobactin T (R=8 carbon, final carbon is carboxyl group) → Carboxymycobactin T (R=8 carbon, final carbon is carboxyl group) + Iron (Fe3+) + H+  (cytosol)
   Genes: k141_105_46 and k141_56_47